One subsystem of AGORA2 Escherichia coli KTE1, a genome-scale metabolic model of Escherichia coli KTE1, version 2.01: 4 reactions and 4 genes.

- CoA + 3-Oxoadipyl-CoA -> Acetyl-CoA + Succinyl-CoA in the cytosol. 3-oxoadipyl-CoA thiolase (EC 2.3.1.174), no gene assigned.
- cis-1,2-dihydroxycyclohexa-3,5-diene-1-carboxylate + NAD+ -> Catechol + CO2 + H+ + NADH in the cytosol. 1,2-dihydrodihydroxybenzoate dehydrogenase (EC 1.3.1.25), encoded by WP_000347633.1.
- Benzoylformate + H+ <-> Benzaldehyde + CO2 in the cytosol. benzoylformate carboxy-lyase, encoded by WAS_RS21935.
- 2-Carboxy-2,5-dihydro-5-oxofuran-2-acetate + H+ -> 5-Oxo-4,5-dihydrofuran-2-acetate + CO2 in the cytosol. 4-carboxymuconolactone decarboxylase (EC 4.1.1.44), encoded by WP_000843779.1 or WAS_RS23505.

Subsystem: Benzoate degradation